A KEGG organism pathway
Organism: Megalobrama amblycephala (Wuchang bream) (Eukaryotes > Animals > Fishes > Cypriniformes) (part 4 of 14)
Projected from a reference pathway through KEGG orthologs, so not all of it need apply to this organism.

[Reaction sequence 30]
(4) 2,5-Diamino-6-(5'-triphosphoryl-3',4'-trihydroxy-2'-oxopentyl)-amino-4-oxopyrimidine <=> 7,8-Dihydroneopterin 3'-triphosphate. 7,8-Dihydroneopterin 3'-triphosphate + H2O <=> 2,5-Diamino-6-(5'-triphosphoryl-3',4'-trihydroxy-2'-oxopentyl)-amino-4-oxopyrimidine (R04639, EC 3.5.4.16). Catalysed by GTP cyclohydrolase IA: gch2, gch1, 125277766.
(5) 7,8-Dihydroneopterin 3'-triphosphate <=> 6-Pyruvoyltetrahydropterin. 7,8-Dihydroneopterin 3'-triphosphate <=> 6-Pyruvoyltetrahydropterin + Triphosphate (R04286, EC 4.2.3.12). Catalysed by 6-pyruvoyltetrahydropterin/6-carboxytetrahydropterin synthase: pts (125255721).
(6) 6-Pyruvoyltetrahydropterin <=> Tetrahydrobiopterin. Tetrahydrobiopterin + 2 NADP+ <=> 6-Pyruvoyltetrahydropterin + 2 NADPH + 2 H+ (R08208, EC 1.1.1.153). Catalysed by sepiapterin reductase: spra (125267854), sprb (125279804).

[Reaction sequence 31]
(1) UDP <=> dUDP. Reaction R02018 (rrm1, rrm2b, 125277824), as in step 7 of reaction sequence 17.
(2) dUDP <=> dUTP. Reaction R02331 (nme2a, nme4, nme7, 125274645, nme6, nme3, ak9), as in step 8 of reaction sequence 17.
(3) dUTP <=> dUMP. dUTP + H2O <=> dUMP + Diphosphate (R02100, EC 3.6.1.23). Catalysed by dUTP diphosphatase: dut (125254096).
(4) dUMP <=> dTMP. dUMP + 5,10-Methylenetetrahydrofolate <=> Dihydrofolate + dTMP (R02101, EC 2.1.1.45). Catalysed by thymidylate synthase: tyms (125265215).
(5) dTMP <=> dTDP. ATP + dTMP <=> ADP + dTDP (R02094, EC 2.7.4.9). Catalysed by dTMP kinase: dtymk (125273885).
(6) dTDP <=> dTTP. ATP + dTDP <=> ADP + dTTP (R02093, EC 2.7.4.6). Catalysed by nucleoside-diphosphate kinase: nme2a, nme4, nme7, 125274645, nme6, nme3; adenylate/nucleoside-diphosphate kinase: ak9.

[Reaction sequence 32]
(1) UDP-N-acetyl-alpha-D-glucosamine <=> N-Acetyl-D-mannosamine. UDP-N-acetyl-alpha-D-glucosamine + H2O <=> N-Acetyl-D-mannosamine + UDP (R00414, EC 3.2.1.183). Catalysed by bifunctional UDP-N-acetylglucosamine 2-epimerase / N-acetylmannosamine kinase: gne (125272476).
(2) N-Acetyl-D-mannosamine <=> N-Acetyl-D-mannosamine 6-phosphate. ATP + N-Acetyl-D-mannosamine <=> ADP + N-Acetyl-D-mannosamine 6-phosphate (R02705, EC 2.7.1.60). Catalysed by bifunctional UDP-N-acetylglucosamine 2-epimerase / N-acetylmannosamine kinase: gne.
(3) N-Acetyl-D-mannosamine 6-phosphate <=> N-Acetylneuraminate 9-phosphate. N-Acetylneuraminate 9-phosphate + Orthophosphate <=> N-Acetyl-D-mannosamine 6-phosphate + Phosphoenolpyruvate + H2O (R04435, EC 2.5.1.56, 2.5.1.57). Catalysed by sialic acid synthase: 125247499, 125247713, 125247908, 125247921, 125248041, 125251616, 125251645, nansa (125272478).
(4) N-Acetylneuraminate 9-phosphate <=> N-Acetylneuraminate. N-Acetylneuraminate 9-phosphate + H2O <=> N-Acetylneuraminate + Orthophosphate (R01805, EC 3.1.3.29). Catalysed by N-acylneuraminate-9-phosphatase: 125277246.
(5) N-Acetylneuraminate <=> CMP-N-acetylneuraminate. CTP + N-Acetylneuraminate <=> Diphosphate + CMP-N-acetylneuraminate (R01117, EC 2.7.7.43). Catalysed by N-acylneuraminate/3-deoxy-D-glycero-D-galacto-nononate cytidylyltransferase: cmasa (125246406), 125247715, 125247764, 125247863, 125247900, 125247934, 125251691.
(6) CMP-N-acetylneuraminate <=> CMP-N-glycoloylneuraminate. CMP-N-acetylneuraminate + 2 Ferrocytochrome b5 + Oxygen + 2 H+ <=> CMP-N-glycoloylneuraminate + 2 Ferricytochrome b5 + H2O (R01115, EC 1.14.18.2). Catalysed by CMP-N-acetylneuraminate monooxygenase: cmah (125244634).

[Reaction sequence 33]
(1) Pregnenolone <=> 17alpha-Hydroxypregnenolone. Reaction R03783 (125260617, cyp17a1, 125276972), as in step 1 of reaction sequence 27.
(2) 17alpha-Hydroxypregnenolone <=> Dehydroepiandrosterone. Reaction R08517 (125260617, cyp17a1, 125276972), as in step 2 of reaction sequence 27.
(3) Dehydroepiandrosterone <=> Androstenedione. Reaction R01837 (hsd3b1), as in step 3 of reaction sequence 27.
(4) Androstenedione <=> Testosterone. Testosterone + NAD+ <=> Androstenedione + NADH + H+ (R01836, EC 1.1.1.239). Catalysed by 17beta-estradiol 17-dehydrogenase / 3alpha(17beta)-hydroxysteroid dehydrogenase (NAD+): hsd17b2 (125247415); 17beta-estradiol 17-dehydrogenase / 3alpha(17beta)-hydroxysteroid dehydrogenase (NAD+) / 3-oxoacyl-[acyl-carrier protein] reductase alpha subunit: hsd17b8 (125275699). Alternatively: Testosterone + NADP+ <=> Androstenedione + NADPH + H+ (R01838, EC 1.1.1.64). Catalysed by testosterone 17beta-dehydrogenase (NADP+): hsd17b3 (125280336).
(5) Testosterone <=> Dihydrotestosterone. Dihydrotestosterone + NADP+ <=> Testosterone + NADPH + H+ (R02497, EC 1.3.1.22). Catalysed by 3-oxo-5-alpha-steroid 4-dehydrogenase 1: srd5a1 (125274770); 3-oxo-5-alpha-steroid 4-dehydrogenase 2: srd5a2a (125271908), srd5a2b (125277637); 3-oxo-5-alpha-steroid 4-dehydrogenase 3 / polyprenol reductase: srd5a3 (125277994).

[Reaction sequence 34]
(1) Progesterone <=> 17alpha-Hydroxyprogesterone. Progesterone + [Reduced NADPH---hemoprotein reductase] + Oxygen <=> 17alpha-Hydroxyprogesterone + [Oxidized NADPH---hemoprotein reductase] + H2O (R02211, EC 1.14.14.19). Catalysed by steroid 17alpha-monooxygenase / 17alpha-hydroxyprogesterone deacetylase: 125260617, cyp17a1, 125276972.
(2) 17alpha-Hydroxyprogesterone <=> 11-Deoxycortisol. 17alpha-Hydroxyprogesterone + [Reduced NADPH---hemoprotein reductase] + Oxygen <=> 11-Deoxycortisol + [Oxidized NADPH---hemoprotein reductase] + H2O (R03326, EC 1.14.14.16). Catalysed by steroid 21-monooxygenase: cyp21a2 (125243568).
(3) 11-Deoxycortisol <=> Cortisol. 11-Deoxycortisol + 2 Reduced ferredoxin + Oxygen + 2 H+ <=> Cortisol + 2 Oxidized ferredoxin + H2O (R02843, EC 1.14.15.4). Catalysed by steroid 11beta-monooxygenase: 125243223.
(4) Cortisol <=> Cortisone. Cortisol + NAD+ <=> Cortisone + NADH + H+ (R02834, EC 1.1.1.-). Catalysed by corticosteroid 11-beta-dehydrogenase isozyme 2: hsd11b2 (125264825). Alternatively: Cortisol + NADP+ <=> Cortisone + NADPH + H+ (R02836, EC 1.1.1.146). Catalysed by corticosteroid 11-beta-dehydrogenase isozyme 1: hsd11b1lb (125251238), hsd11b1la (125263768).

[Reaction sequence 35]
(1) Ammonia <=> Carbamoyl phosphate. 2 ATP + Ammonia + CO2 + H2O <=> 2 ADP + Orthophosphate + Carbamoyl phosphate (R00149, EC 6.3.4.16). Catalysed by carbamoyl-phosphate synthase (ammonia): cps1 (125270576).
(2) Carbamoyl phosphate + L-Ornithine <=> L-Citrulline. Carbamoyl phosphate + L-Ornithine <=> Orthophosphate + L-Citrulline (R01398, EC 2.1.3.3). Catalysed by ornithine carbamoyltransferase: otc (125270321).
(3) L-Citrulline + L-Aspartate <=> N-(L-Arginino)succinate. ATP + L-Citrulline + L-Aspartate <=> AMP + Diphosphate + N-(L-Arginino)succinate (R01954, EC 6.3.4.5). Catalysed by argininosuccinate synthase: ass1 (125266243).
(4) N-(L-Arginino)succinate <=> L-Arginine + Fumarate. N-(L-Arginino)succinate <=> Fumarate + L-Arginine (R01086, EC 4.3.2.1). Catalysed by argininosuccinate lyase: asl (125252479).
(5) L-Arginine <=> L-Ornithine + Urea. L-Arginine + H2O <=> L-Ornithine + Urea (R00551, EC 3.5.3.1). Catalysed by arginase: arg1 (125255160), arg2 (125277106).

[Reaction sequence 36]
(1) IMP <=> Xanthosine 5'-phosphate. IMP + NAD+ + H2O <=> Xanthosine 5'-phosphate + NADH + H+ (R01130, EC 1.1.1.205). Catalysed by IMP dehydrogenase: impdh1b (125246252), impdh1a (125254231), impdh2 (125279872).
(2) Xanthosine 5'-phosphate <=> GMP. ATP + Xanthosine 5'-phosphate + Ammonia <=> AMP + Diphosphate + GMP (R01230, EC 6.3.5.2). Catalysed by GMP synthase (glutamine-hydrolysing): gmps (125254145). Alternatively: ATP + Xanthosine 5'-phosphate + L-Glutamine + H2O <=> AMP + Diphosphate + GMP + L-Glutamate (R01231, EC 6.3.5.2). Catalysed by GMP synthase (glutamine-hydrolysing): gmps.
(3) GMP <=> GDP. ATP + GMP <=> ADP + GDP (R00332, EC 2.7.4.8). Catalysed by guanylate kinase: guk1a (125250166), guk1b (125280735).
(4) GDP <=> GTP. ATP + GDP <=> ADP + GTP (R00330, EC 2.7.4.6). Catalysed by nucleoside-diphosphate kinase: nme2a, nme4, nme7, 125274645, nme6, nme3; adenylate/nucleoside-diphosphate kinase: ak9.

[Reaction sequence 37]
(1) UMP <=> UDP. ATP + UMP <=> ADP + UDP (R00158, EC 2.7.4.14). Catalysed by UMP-CMP kinase: cmpk1 (125250947); UMP-CMP kinase 2, mitochondrial: cmpk2 (125269332).
(2) UDP <=> UTP. ATP + UDP <=> ADP + UTP (R00156, EC 2.7.4.6). Catalysed by nucleoside-diphosphate kinase: nme2a, nme4, nme7, 125274645, nme6, nme3; adenylate/nucleoside-diphosphate kinase: ak9.
(3) UTP <=> CTP. ATP + UTP + Ammonia <=> ADP + Orthophosphate + CTP (R00571, EC 6.3.4.2). Catalysed by CTP synthase: ctps1b (125242853), ctps1a (125275244). Alternatively: ATP + UTP + L-Glutamine + H2O <=> ADP + Orthophosphate + CTP + L-Glutamate (R00573, EC 6.3.4.2). Catalysed by CTP synthase: ctps1b, ctps1a.
(4) CTP <=> CDP. ATP + CDP <=> ADP + CTP (R00570, EC 2.7.4.6). Catalysed by nucleoside-diphosphate kinase: nme2a, nme4, nme7, 125274645, nme6, nme3; adenylate/nucleoside-diphosphate kinase: ak9.

[Reaction sequence 38]
(1) Tetrahydrofolate <=> 5,10-Methylenetetrahydrofolate. 5,10-Methylenetetrahydrofolate + Glycine + H2O <=> Tetrahydrofolate + L-Serine (R00945, EC 2.1.2.1). Catalysed by glycine hydroxymethyltransferase: shmt1 (125269395), shmt2 (125273384).
(2) 5,10-Methylenetetrahydrofolate <=> 5,10-Methenyltetrahydrofolate. 5,10-Methylenetetrahydrofolate + NADP+ <=> 5,10-Methenyltetrahydrofolate + NADPH (R01220, EC 1.5.1.5). Catalysed by methylenetetrahydrofolate dehydrogenase (NADP+) / methenyltetrahydrofolate cyclohydrolase / formyltetrahydrofolate synthetase: mthfd1b (125268409), mthfd1a (125277939). Alternatively: 5,10-Methylenetetrahydrofolate + NAD+ <=> 5,10-Methenyltetrahydrofolate + NADH (R01218, EC 1.5.1.15). Catalysed by methylenetetrahydrofolate dehydrogenase(NAD+) / 5,10-methenyltetrahydrofolate cyclohydrolase: mthfd2 (125267633), mthfd2l (125279652).
(3) 5,10-Methenyltetrahydrofolate <=> 10-Formyltetrahydrofolate. 5,10-Methenyltetrahydrofolate + H2O <=> 10-Formyltetrahydrofolate + H+ (R01655, EC 3.5.4.9). Catalysed by methylenetetrahydrofolate dehydrogenase (NADP+) / methenyltetrahydrofolate cyclohydrolase / formyltetrahydrofolate synthetase: mthfd1b, mthfd1a; methylenetetrahydrofolate dehydrogenase(NAD+) / 5,10-methenyltetrahydrofolate cyclohydrolase: mthfd2, mthfd2l.
(4) 10-Formyltetrahydrofolate <=> Tetrahydrofolate. Tetrahydrofolate + Formate + ATP <=> ADP + Orthophosphate + 10-Formyltetrahydrofolate (R00943, EC 6.3.4.3). Catalysed by methylenetetrahydrofolate dehydrogenase (NADP+) / methenyltetrahydrofolate cyclohydrolase / formyltetrahydrofolate synthetase: mthfd1b, mthfd1a; monofunctional C1-tetrahydrofolate synthase, mitochondrial: mthfd1l (125277897).

[Reaction sequence 39]
(1) L-Tyrosine <=> 3,4-Dihydroxy-L-phenylalanine. L-Tyrosine + Oxygen <=> 3,4-Dihydroxy-L-phenylalanine + H2O (R00731, EC 1.14.18.1). Catalysed by tyrosinase: tyr (125248595). Alternatively: Tetrahydrobiopterin + L-Tyrosine + Oxygen <=> 3,4-Dihydroxy-L-phenylalanine + Dihydrobiopterin + H2O (R01815, EC 1.14.16.2). Catalysed by tyrosine 3-monooxygenase: th2 (125244962), th (125247737).
(2) 3,4-Dihydroxy-L-phenylalanine <=> Dopamine. 3,4-Dihydroxy-L-phenylalanine <=> Dopamine + CO2 (R02080, EC 4.1.1.28). Catalysed by aromatic-L-amino-acid/L-tryptophan decarboxylase: ddc (125243991).
(3) Dopamine <=> L-Noradrenaline. Dopamine + 2 Ascorbate + Oxygen <=> L-Noradrenaline + 2 Monodehydroascorbate + H2O (R02535, EC 1.14.17.1). Catalysed by dopamine beta-monooxygenase: dbh (125257707).
(4) L-Noradrenaline <=> L-Adrenaline. S-Adenosyl-L-methionine + L-Noradrenaline <=> S-Adenosyl-L-homocysteine + L-Adrenaline (R02533, EC 2.1.1.28). Catalysed by phenylethanolamine N-methyltransferase: 125251887.

[Reaction sequence 40]
(1) Pantothenate <=> D-4'-Phosphopantothenate. ATP + Pantothenate <=> ADP + D-4'-Phosphopantothenate (R03018, EC 2.7.1.33). Catalysed by type II pantothenate kinase: pank1b (125254983), pank1a (125268744), pank2 (125276588).
(2) D-4'-Phosphopantothenate <=> (R)-4'-Phosphopantothenoyl-L-cysteine. ATP + D-4'-Phosphopantothenate + L-Cysteine <=> AMP + Diphosphate + (R)-4'-Phosphopantothenoyl-L-cysteine (R04230, EC 6.3.2.51). Catalysed by phosphopantothenate---cysteine ligase (ATP): ppcs (125256668).
(3) (R)-4'-Phosphopantothenoyl-L-cysteine <=> Pantetheine 4'-phosphate. (R)-4'-Phosphopantothenoyl-L-cysteine <=> Pantetheine 4'-phosphate + CO2 (R03269, EC 4.1.1.36). Catalysed by phosphopantothenoylcysteine decarboxylase: ppcdc (125254197).
(4) Pantetheine 4'-phosphate <=> Dephospho-CoA. ATP + Pantetheine 4'-phosphate <=> Diphosphate + Dephospho-CoA (R03035, EC 2.7.7.3). Catalysed by phosphopantetheine adenylyltransferase / dephospho-CoA kinase: coasy (125258357).
(5) Dephospho-CoA <=> CoA. ATP + Dephospho-CoA <=> ADP + CoA (R00130, EC 2.7.1.24). Catalysed by dephospho-CoA kinase: dcakd (125258297); phosphopantetheine adenylyltransferase / dephospho-CoA kinase: coasy.

[Reaction sequence 41]
(1) Palmitoyl-CoA <=> 3-Dehydrosphinganine. Palmitoyl-CoA + L-Serine <=> 3-Dehydrosphinganine + CoA + CO2 (R01281, EC 2.3.1.50). Catalysed by serine palmitoyltransferase: sptlc1 (125255707), sptlc2a (125268518), sptlc3 (125277151), sptlc2b (125277804).
(2) 3-Dehydrosphinganine <=> Sphinganine. Sphinganine + NADP+ <=> 3-Dehydrosphinganine + NADPH + H+ (R02978, EC 1.1.1.102). Catalysed by 3-dehydrosphinganine reductase: kdsr (125251780).
(3) Sphinganine <=> Dihydroceramide. Acyl-CoA + Sphinganine <=> CoA + Dihydroceramide (R06517, EC 2.3.1.291, 2.3.1.297, 2.3.1.298, 2.3.1.299). Catalysed by sphingoid base N-stearoyltransferase: cers1 (125263338); sphingoid base N-palmitoyltransferase: cers5 (125263379), cers6 (125270740); very-long-chain ceramide synthase: cers2b (125243037), cers4b (125251272), cers4a (125263300), cers2a (125275533); very-long-chain ceramide synthase / ultra-long-chain ceramide synthase: cers3b (125254131), cers3a (125264462).
(4) Dihydroceramide <=> N-Acylsphingosine. Dihydroceramide + 2 Ferrocytochrome b5 + Oxygen + 2 H+ <=> N-Acylsphingosine + 2 Ferricytochrome b5 + 2 H2O (R06519, EC 1.14.19.17). Catalysed by sphingolipid 4-desaturase/C4-monooxygenase: degs2 (125268914), degs1 (125277539).
(5) N-Acylsphingosine <=> Sphingosine. N-Acylsphingosine + H2O <=> Fatty acid + Sphingosine (R01494, EC 3.5.1.23). Catalysed by alkaline ceramidase: acer2 (125265216), acer1 (125279404); acid ceramidase: asah1a (125259353), asah1b (125272545); neutral ceramidase: asah2 (125255371).

[Reaction sequence 42]
(1) (Glc)3 (GlcNAc)2 (Man)9 (Asn)1 <=> (Glc)2 (GlcNAc)2 (Man)9 (Asn)1. H2O + G00009 <=> beta-D-Glucose + G00171 (R05979, EC 3.2.1.106). Catalysed by mannosyl-oligosaccharide glucosidase: mogs (125272044).
(2) (Glc)2 (GlcNAc)2 (Man)9 (Asn)1 <=> (Glc)1 (GlcNAc)2 (Man)9 (Asn)1. H2O + G00171 <=> D-Glucose + G00010 (R05980, EC 3.2.1.207). Catalysed by mannosyl-oligosaccharide alpha-1,3-glucosidase: ganaba (125267812).
(3) (Glc)1 (GlcNAc)2 (Man)9 (Asn)1 <=> (GlcNAc)2 (Man)9 (Asn)1. H2O + G00010 <=> D-Glucose + G00011 (R05981, EC 3.2.1.207). Catalysed by mannosyl-oligosaccharide alpha-1,3-glucosidase: ganaba.
(4) (GlcNAc)2 (Man)9 (Asn)1 <=> (GlcNAc)2 (Man)8 (Asn)1. H2O + G00011 <=> D-Mannose + G10694 (R06722, EC 3.2.1.209). Catalysed by endoplasmic reticulum Man9GlcNAc2 1,2-alpha-mannosidase: man1b1a (125253113), man1b1b (125266720).
(5) (GlcNAc)2 (Man)8 (Asn)1 <=> (GlcNAc)2 (Man)5 (Asn)1. G10694 + 3 H2O <=> G00012 + 3 D-Mannose (R12479, EC 3.2.1.113). Catalysed by mannosyl-oligosaccharide alpha-1,2-mannosidase: man1a2 (125270550), man1a1 (125278317), 125280827.

[Reaction sequence 43 (genes listed for only part of it)]
(1) Keratan sulfate <=> (Gal)2 (GlcNAc)2 (S)3. Reaction R07805. No gene is listed for this step.
(2) (Gal)2 (GlcNAc)2 (S)3 <=> (Gal)2 (GlcNAc)2 (S)2. G01945 + H2O <=> G01977 + Sulfate (R07806, EC 3.1.6.4). Catalysed by N-acetylgalactosamine-6-sulfatase: galns (125265846).
(3) (Gal)2 (GlcNAc)2 (S)2 <=> (Gal)1 (GlcNAc)2 (S)2. G01977 + H2O <=> G13073 + D-Galactose (R07807, EC 3.2.1.23). Catalysed by beta-galactosidase: glb1 (125271857).
(4) (Gal)1 (GlcNAc)2 (S)2 <=> (Gal)1 (GlcNAc)2 (S)1. G13073 + H2O <=> G13074 + Sulfate (R07808, EC 3.1.6.14). Catalysed by N-acetylglucosamine-6-sulfatase: gnsa, gnsb.
(5) (Gal)1 (GlcNAc)2 (S)1 <=> (Gal)1 (GlcNAc)1 (S)1. G13074 + H2O <=> G01391 + N-Acetyl-D-glucosamine (R07809, EC 3.2.1.52). Catalysed by hexosaminidase: hexa (125247551), hexb (125267158).
Alternative to steps 4-5: (Gal)1 (GlcNAc)2 (S)2 <=> (Gal)1 (GlcNAc)1 (S)1. G13073 + H2O <=> G01391 + N-Acetyl-D-glucosamine 6-sulfate (R07810, EC 3.2.1.52). Catalysed by hexosaminidase: hexa, hexb.

[Reaction sequence 44]
(1) GTP <=> (8S)-3',8-Cyclo-7,8-dihydroguanosine 5'-triphosphate. GTP + S-Adenosyl-L-methionine + Reduced acceptor <=> (8S)-3',8-Cyclo-7,8-dihydroguanosine 5'-triphosphate + 5'-Deoxyadenosine + L-Methionine + Acceptor (R09394, EC 4.1.99.22). Catalysed by GTP 3',8-cyclase / cyclic pyranopterin monophosphate synthase: mocs1 (125269155).
(2) (8S)-3',8-Cyclo-7,8-dihydroguanosine 5'-triphosphate <=> Precursor Z. (8S)-3',8-Cyclo-7,8-dihydroguanosine 5'-triphosphate + H2O <=> Precursor Z + Diphosphate (R11372, EC 4.6.1.17). Catalysed by GTP 3',8-cyclase / cyclic pyranopterin monophosphate synthase: mocs1.
(3) Precursor Z <=> Molybdopterin. Precursor Z + 2 Thiocarboxy-[sulfur-carrier protein] <=> Molybdopterin + 2 Sulfur-carrier protein (R09395, EC 2.8.1.12). Catalysed by molybdopterin synthase catalytic subunit: 125257358.
(4) Molybdopterin <=> Adenylated molybdopterin. ATP + Molybdopterin <=> Diphosphate + Adenylated molybdopterin (R09726, EC 2.7.7.75). Catalysed by gephyrin: gphna (125269107), gphnb (125278530).
(5) Adenylated molybdopterin <=> Molybdoenzyme molybdenum cofactor. Adenylated molybdopterin + Molybdate <=> Molybdoenzyme molybdenum cofactor + AMP + H2O (R09735, EC 2.10.1.1). Catalysed by gephyrin: gphna, gphnb.

[Reaction sequence 45]
(1) GMP <=> Guanosine. GMP + H2O <=> Guanosine + Orthophosphate (R01227, EC 3.1.3.5). Catalysed by 5'-nucleotidase: 125247727, 125255788, 125256846, nt5c1ab, nt5c2b, nt5c1aa, nt5c2a, 125277088, nt5c1bb; 5'-nucleotidase: nt5e, 125277735.
(2) Guanosine <=> Guanine. Guanosine + Orthophosphate <=> Guanine + alpha-D-Ribose 1-phosphate (R02147, EC 2.4.2.1). Catalysed by purine-nucleoside phosphorylase: pnp4b, pnp5b, pnp6, pnp4a, pnp5a; purine-nucleoside/S-methyl-5'-thioadenosine phosphorylase / adenosine deaminase: lacc1.
(3) Guanine <=> Xanthine. Guanine + H2O <=> Xanthine + Ammonia (R01676, EC 3.5.4.3). Catalysed by guanine deaminase: gda (125266673).
(4) Xanthine <=> Urate. Reaction R02103 (xdh), as in step 7 of reaction sequence 16. Alternatively: Reaction R02107 (xdh), as in step 7 of reaction sequence 16.

[Reaction sequence 46]
(1) L-Tyrosine <=> 3-Iodo-L-tyrosine. Hydroiodic acid + 3-Iodo-L-tyrosine <=> Iodine + L-Tyrosine (R03539, EC 1.11.1.8). Catalysed by thyroid peroxidase: epx (125247940), tpo (125269309).
(2) 3-Iodo-L-tyrosine <=> 3,5-Diiodo-L-tyrosine. Hydroiodic acid + 3,5-Diiodo-L-tyrosine <=> 3-Iodo-L-tyrosine + Iodine (R03973, EC 1.11.1.8). Catalysed by thyroid peroxidase: epx, tpo.
(3) 3,5-Diiodo-L-tyrosine <=> Triiodothyronine. 3-Iodo-L-tyrosine + 3,5-Diiodo-L-tyrosine + Hydrogen peroxide <=> Triiodothyronine + Dehydroalanine + 2 H2O (R03953, EC 1.11.1.8). Catalysed by thyroid peroxidase: epx, tpo.
(4) From the product of step 2: 3,5-Diiodo-L-tyrosine <=> Thyroxine. 2 3,5-Diiodo-L-tyrosine + Hydrogen peroxide <=> Thyroxine + Dehydroalanine + 2 H2O (R03208, EC 1.11.1.8). Catalysed by thyroid peroxidase: epx, tpo.

[Reaction sequence 47]
(1) L-Methionine <=> S-Adenosyl-L-methionine. Reaction R00177 (mat2b, mat2al, mat2aa, mat2ab, mat1a), as in step 1 of reaction sequence 12.
(2) S-Adenosyl-L-methionine <=> S-Adenosyl-L-homocysteine. S-Adenosyl-L-methionine + DNA cytosine <=> S-Adenosyl-L-homocysteine + 5-Methylcytosine in DNA (R04858, EC 2.1.1.37). Catalysed by DNA (cytosine-5)-methyltransferase 1: dnmt1 (125268726); DNA (cytosine-5)-methyltransferase 3: dnmt3ab (125269347), dnmt3aa (125278506).
(3) S-Adenosyl-L-homocysteine <=> L-Homocysteine. S-Adenosyl-L-homocysteine + H2O <=> Adenosine + L-Homocysteine (R00192, EC 3.13.2.1). Catalysed by adenosylhomocysteinase: ahcyl2b (125244627), ahcyl2a (125247746), ahcy (125273563), ahcyl1 (125279822).
(4) L-Serine + L-Homocysteine <=> L-Cystathionine. L-Serine + L-Homocysteine <=> L-Cystathionine + H2O (R01290, EC 4.2.1.22). Catalysed by cystathionine beta-synthase: cbsb (125269972), cbsa (125272285).

[Reaction sequence 48]
(1) IMP <=> N6-(1,2-Dicarboxyethyl)-AMP. GTP + IMP + L-Aspartate <=> GDP + Orthophosphate + N6-(1,2-Dicarboxyethyl)-AMP (R01135, EC 6.3.4.4). Catalysed by adenylosuccinate synthase: adss2l (125252192), adss1 (125269256), adss2 (125276754).
(2) N6-(1,2-Dicarboxyethyl)-AMP <=> AMP. N6-(1,2-Dicarboxyethyl)-AMP <=> Fumarate + AMP (R01083, EC 4.3.2.2). Catalysed by adenylosuccinate lyase: adsl.
(3) AMP => ADP. ATP + AMP <=> 2 ADP (R00127, EC 2.7.4.3). Catalysed by adenylate kinase: ak5 (125250407), ak8 (125266736), ak5l (125267617), ak1 (125267655), ak7b (125268533), ak4 (125273970), ak2 (125274924); adenylate kinase: ak6 (125266693); adenylate/nucleoside-diphosphate kinase: ak9. Alternatively: Nucleoside triphosphate + AMP <=> NDP + ADP (R00333, EC 2.7.4.10). Catalysed by nucleoside-triphosphate--adenylate kinase: ak3 (125257782).
(4) ADP <=> ATP. ATP + NDP <=> ADP + Nucleoside triphosphate (R00331, EC 2.7.4.6). Catalysed by nucleoside-diphosphate kinase: nme2a, nme4, nme7, 125274645, nme6, nme3; adenylate/nucleoside-diphosphate kinase: ak9.

[Reaction sequence 49]
(1) 1-Phosphatidyl-D-myo-inositol <=> 1-Phosphatidyl-1D-myo-inositol 4-phosphate. ATP + 1-Phosphatidyl-D-myo-inositol <=> ADP + 1-Phosphatidyl-1D-myo-inositol 4-phosphate (R03361, EC 2.7.1.67). Catalysed by phosphatidylinositol 4-kinase A: pi4kaa (125262492), pi4kab (125279551); phosphatidylinositol 4-kinase type 2: pi4k2a (125271763), pi4k2b (125272531); phosphatidylinositol 4-kinase B: pi4kb (125280844).
(2) 1-Phosphatidyl-1D-myo-inositol 4-phosphate <=> 1-Phosphatidyl-D-myo-inositol 4,5-bisphosphate. ATP + 1-Phosphatidyl-1D-myo-inositol 4-phosphate <=> ADP + 1-Phosphatidyl-D-myo-inositol 4,5-bisphosphate (R03469, EC 2.7.1.68). Catalysed by 1-phosphatidylinositol-4-phosphate 5-kinase: pip5k1ab (125243512), pip5k1cb (125250979), pip5k1ca (125251970), pip5k1ba (125258019), pip5k1aa (125275470), pip5k1bb (125279671); phosphatidylinositol-4-phosphate 5-kinase-like protein 1: pip5kl1 (125266803).
(3) 1-Phosphatidyl-D-myo-inositol 4,5-bisphosphate <=> D-myo-Inositol 1,4,5-trisphosphate. 1-Phosphatidyl-D-myo-inositol 4,5-bisphosphate + H2O <=> D-myo-Inositol 1,4,5-trisphosphate + 1,2-Diacyl-sn-glycerol (R03435, EC 3.1.4.11). Catalysed by phosphatidylinositol phospholipase C, gamma-1: plcg1 (125260147); phosphatidylinositol phospholipase C, delta: plcd1b (125250934), plcd4a (125254035), plcd1a (125258060), plcd3b (125260938), plcd4b (125270556), plcd3a (125272299); phosphatidylinositol phospholipase C, beta: plcb3 (125265626), plcb2 (125269274), 125269307, plcb4a (125269308), plcb1l (125278656), plcb4b (125278657); phosphatidylinositol phospholipase C, gamma-2: plcg2 (125253968); phosphatidylinositol phospholipase C, epsilon: plce1 (125255862); phosphatidylinositol phospholipase C, eta: plch1 (125254232), plch2b (125256201), plch2a (125280300).
(4) D-myo-Inositol 1,4,5-trisphosphate <=> 1D-myo-Inositol 1,3,4,5-tetrakisphosphate. ATP + D-myo-Inositol 1,4,5-trisphosphate <=> ADP + 1D-myo-Inositol 1,3,4,5-tetrakisphosphate (R03433, EC 2.7.1.127). Catalysed by 1D-myo-inositol-triphosphate 3-kinase: itpkca (125252865), itpkcb (125253846), itpka (125268923), itpkb (125278346).

[Reaction sequence 50]
(1) 1D-myo-Inositol 1,3,4,5-tetrakisphosphate <=> 1D-myo-Inositol 1,3,4-trisphosphate. 1D-myo-Inositol 1,3,4,5-tetrakisphosphate + H2O <=> 1D-myo-Inositol 1,3,4-trisphosphate + Orthophosphate (R03430, EC 3.1.3.56). Catalysed by inositol polyphosphate 5-phosphatase INPP5A: inpp5a (125276508), inpp5l (125279486); inositol polyphosphate 5-phosphatase INPP5J/K: inpp5ka (125248804), inpp5ja (125256493), inpp5kb (125260329), inpp5jb (125267822).
(2) 1D-myo-Inositol 1,3,4-trisphosphate <=> D-myo-Inositol 3,4-bisphosphate. 1D-myo-Inositol 1,3,4-trisphosphate + H2O <=> D-myo-Inositol 3,4-bisphosphate + Orthophosphate (R03427, EC 3.1.3.57). Catalysed by inositol polyphosphate 1-phosphatase: inpp1 (125256719), 125256990.
(3) D-myo-Inositol 3,4-bisphosphate <=> 1D-myo-Inositol 3-phosphate. D-myo-Inositol 3,4-bisphosphate + H2O <=> 1D-myo-Inositol 3-phosphate + Orthophosphate (R04372, EC 3.1.3.66). Catalysed by inositol polyphosphate-4-phosphatase: inpp4aa (125270008), inpp4b (125271839), inpp4ab (125274286).
(4) 1D-myo-Inositol 3-phosphate <=> myo-Inositol. 1D-myo-Inositol 3-phosphate + H2O <=> myo-Inositol + Orthophosphate (R01187, EC 3.1.3.25). Catalysed by myo-inositol-1(or 4)-monophosphatase: impa1 (125251288), impa2 (125258162).

[Reaction sequence 51]
(1) [Protein]-L-serine <=> (Xyl)1 (Ser)1. UDP-D-xylose + [Protein]-L-serine <=> UDP + G00154 (R05925, EC 2.4.2.26). Catalysed by protein xylosyltransferase: xylt2 (125266003), xylt1 (125275558).
(2) (Xyl)1 (Ser)1 <=> (Gal)1 (Xyl)1 (Ser)1. UDP-D-galactose + G00154 <=> UDP + G00155 (R05926, EC 2.4.1.133). Catalysed by xylosylprotein 4-beta-galactosyltransferase: b4galt7 (125258860).
(3) (Gal)1 (Xyl)1 (Ser)1 <=> (Gal)2 (Xyl)1 (Ser)1. UDP-D-galactose + G00155 <=> UDP + G00156 (R05927, EC 2.4.1.134). Catalysed by galactosylxylosylprotein 3-beta-galactosyltransferase: b3galt6 (125256819).
(4) (Gal)2 (Xyl)1 (Ser)1 <=> (Gal)2 (GlcA)1 (Xyl)1 (Ser)1. UDP-D-glucuronate + G00156 <=> UDP + G00157 (R05928, EC 2.4.1.135). Catalysed by galactosylgalactosylxylosylprotein 3-beta-glucuronosyltransferase 3: b3gat3 (125264566).

[Reaction sequence 52]
(1) L-Tryptophan <=> 5-Hydroxy-L-tryptophan. Tetrahydrobiopterin + L-Tryptophan + Oxygen <=> 5-Hydroxy-L-tryptophan + Dihydrobiopterin + H2O (R01814, EC 1.14.16.4). Catalysed by tryptophan 5-monooxygenase: tph1a (125246817), tph2 (125254019), tph1b (125264770).
(2) 5-Hydroxy-L-tryptophan <=> Serotonin. 5-Hydroxy-L-tryptophan <=> Serotonin + CO2 (R02701, EC 4.1.1.28). Catalysed by aromatic-L-amino-acid/L-tryptophan decarboxylase: ddc.
(3) Serotonin <=> N-Acetylserotonin. Acetyl-CoA + Serotonin <=> CoA + N-Acetylserotonin (R02911, EC 2.3.1.87). Catalysed by arylalkylamine N-acetyltransferase: aanat2 (125268979), aanat1 (125273287).
(4) N-Acetylserotonin <=> Melatonin. S-Adenosyl-L-methionine + N-Acetylserotonin <=> S-Adenosyl-L-homocysteine + Melatonin (R03130, EC 2.1.1.4). Catalysed by acetylserotonin O-methyltransferase: asmt2 (125269153), asmt (125269539).

[Reaction sequence 53 (genes listed for only part of it)]
(1) L-Histidine <=> Urocanate. L-Histidine <=> Urocanate + Ammonia (R01168, EC 4.3.1.3). Catalysed by histidine ammonia-lyase: hal (125246811).
(2) Urocanate <=> 4-Imidazolone-5-propanoate. 4-Imidazolone-5-propanoate <=> Urocanate + H2O (R02914, EC 4.2.1.49). Catalysed by urocanate hydratase: uroc1 (125273738).
(3) 4-Imidazolone-5-propanoate <=> N-Formimino-L-glutamate. 4-Imidazolone-5-propanoate + H2O <=> N-Formimino-L-glutamate (R02288, EC 3.5.2.7). Catalysed by imidazolonepropionase: amdhd1 (125265484).
(4) N-Formimino-L-glutamate <=> N-Formyl-L-glutamate. Reaction R02286. No gene is listed for this step.
(5) N-Formyl-L-glutamate <=> L-Glutamate. Reaction R00525. No gene is listed for this step.
Alternative to steps 4-5: N-Formimino-L-glutamate <=> L-Glutamate. 5-Formiminotetrahydrofolate + L-Glutamate <=> Tetrahydrofolate + N-Formimino-L-glutamate (R02287, EC 2.1.2.5). Catalysed by glutamate formiminotransferase / formiminotetrahydrofolate cyclodeaminase: ftcd (125254051).

[Reaction sequence 54]
(1) Glycine + Lipoylprotein <=> [Protein]-S8-aminomethyldihydrolipoyllysine + CO2 (R03425, EC 1.4.4.2). Catalysed by glycine cleavage system P protein (glycine dehydrogenase): gldc (125267579).
(2) [Protein]-S8-aminomethyldihydrolipoyllysine + Tetrahydrofolate <=> Dihydrolipoylprotein + 5,10-Methylenetetrahydrofolate + Ammonia (R04125, EC 2.1.2.10). Catalysed by glycine cleavage system T protein (aminomethyltransferase): amt (125279885).
(3) Dihydrolipoylprotein <=> Lipoylprotein. Dihydrolipoylprotein + NAD+ <=> Lipoylprotein + NADH + H+ (R03815, EC 1.8.1.4). Catalysed by dihydrolipoyl dehydrogenase: dldh.
(4) From the substrate of step 2: Glycine + Tetrahydrofolate <=> Ammonia + 5,10-Methylenetetrahydrofolate. Glycine + Tetrahydrofolate + NAD+ <=> 5,10-Methylenetetrahydrofolate + Ammonia + CO2 + NADH + H+ (R01221, EC 1.4.1.27). Catalysed by glycine cleavage system P protein (glycine dehydrogenase): gldc; dihydrolipoyl dehydrogenase: dldh; glycine cleavage system T protein (aminomethyltransferase): amt; glycine cleavage system H protein: gcsha (125253892), gcshb (125265384).

[Reaction sequence 55]
(1) D-Galactose <=> alpha-D-Galactose (R10619, EC 5.1.3.3). Catalysed by aldose 1-epimerase: galm (125276692).
(2) alpha-D-Galactose <=> alpha-D-Galactose 1-phosphate. ATP + alpha-D-Galactose <=> ADP + alpha-D-Galactose 1-phosphate (R01092, EC 2.7.1.6). Catalysed by galactokinase: galk1 (125255856).

This pathway is Metabolic pathways - Megalobrama amblycephala (Wuchang bream).
KEGG pathway mamb01100
